One subsystem of The Consensus Genome-Scale Metabolic Model of Yeast (hongzhonglu/digital_cell_course), a genome-scale metabolic model of Saccharomyces cerevisiae S288C: 23 reactions and 12 genes.

- 2-oxobutanoate + H+ + pyruvate => (S)-2-acetyl-2-hydroxybutanoate + CO2 in the mitochondrion. 2-aceto-2-hydroxybutanoate synthase (EC 2.2.1.6), encoded by (ILV6 and ILV2) or ILV2. PMID 8972574.
- (S)-2-acetyl-2-hydroxybutanoate + H+ + NADPH => (2R,3R)-2,3-dihydroxy-3-methylpentanoate + NADP(+) in the mitochondrion. ketol-acid reductoisomerase (2-aceto-2-hydroxybutanoate) (EC 1.1.1.86), encoded by ILV5. PMID 3027658.
- (2R,3R)-2,3-dihydroxy-3-methylpentanoate => (S)-3-methyl-2-oxopentanoate + H2O in the mitochondrion. dihydroxy-acid dehydratase (2,3-dihydroxy-3-methylpentanoate) (EC 4.2.1.9), encoded by ILV3. PMID 14576278.
- 2-oxoglutarate + L-isoleucine <=> (S)-3-methyl-2-oxopentanoate + L-glutamate in the mitochondrion. isoleucine transaminase (EC 2.6.1.42), encoded by BAT1. PMID 8798704.
- 2-oxoglutarate + L-leucine <=> 4-methyl-2-oxopentanoate + L-glutamate in the mitochondrion. leucine transaminase (EC 2.6.1.42), encoded by BAT1. PMID 8798704.
- 2-oxoglutarate + L-valine <=> 3-methyl-2-oxobutanoate + L-glutamate in the mitochondrion. valine transaminase, mitochondiral (EC 2.6.1.42), encoded by BAT1. PMID 9748245.
- 3-methyl-2-oxobutanoate + acetyl-CoA + H2O => 2-isopropylmalate + CoA + H+ in the mitochondrion. 2-isopropylmalate synthase (EC 2.3.3.13), encoded by LEU4. PMID 6090272.
- (2S)-2-isopropyl-3-oxosuccinate + H+ => 4-methyl-2-oxopentanoate + CO2 in the mitochondrion. 2-oxo-4-methyl-3-carboxypentanoate decarboxylation (EC 2.6.1.42), no gene assigned.
- (2R,3S)-3-isopropylmalate <=> 2-isopropylmaleic acid + H2O in the cytoplasm. 3-isopropylmalate dehydratase (EC 4.2.1.33), encoded by LEU1. PMID 3071717.
- 2-isopropylmaleic acid + H2O <=> 2-isopropylmalate in the cytoplasm. 2-isopropylmalate hydratase (EC 4.2.1.33), encoded by LEU1. PMID 3071717.
- (2R,3S)-3-isopropylmalate + NAD => (2S)-2-isopropyl-3-oxosuccinate + H+ + NADH in the cytoplasm. 3-isopropylmalate dehydrogenase (EC 1.1.1.85), encoded by LEU2. PMID 6297759.
- (2S)-2-isopropyl-3-oxosuccinate + H+ => 4-methyl-2-oxopentanoate + CO2 in the cytoplasm. 2-oxo-4-methyl-3-carboxypentanoate decarboxylation (EC 2.6.1.42), no gene assigned.
- 2-oxoglutarate + L-leucine <=> 4-methyl-2-oxopentanoate + L-glutamate in the cytoplasm. leucine transaminase (EC 2.6.1.42), encoded by BAT2. PMID 9748245.
- 2-oxoglutarate + L-isoleucine <=> (S)-3-methyl-2-oxopentanoate + L-glutamate in the cytoplasm. isoleucine transaminase (EC 2.6.1.42), encoded by BAT2. PMID 8798704.
- 2-oxoglutarate + L-valine <=> 3-methyl-2-oxobutanoate + L-glutamate in the cytoplasm. valine transaminase (EC 2.6.1.42), encoded by BAT2. PMID 9748245.
- 3-methyl-2-oxobutanoate + acetyl-CoA + H2O => 2-isopropylmalate + CoA + H+ in the cytoplasm. 2-isopropylmalate synthase (EC 2.3.3.13), encoded by LEU4 or LEU9. PMID 6090272.
- H+ + 2 pyruvate => 2-acetyllactic acid + CO2 in the mitochondrion. acetolactate synthase (EC 2.2.1.6), encoded by (ILV6 and ILV2) or ILV2. PMID 8972574.
- 2-acetyllactic acid + H+ + NADPH => (R)-2,3-dihydroxy-3-methylbutanoate + NADP(+) in the mitochondrion. acetohydroxy acid isomeroreductase (EC 1.1.1.86), encoded by ILV5. PMID 8972574.
- (R)-2,3-dihydroxy-3-methylbutanoate => 3-methyl-2-oxobutanoate + H2O in the mitochondrion. dihydroxy-acid dehydratase (2,3-dihydroxy-3-methylbutanoate) (EC 4.2.1.9), encoded by ILV3. PMID 14576278.
- H2O + 3-hydroxy-2-methylpropanoyl-CoA => CoA + H+ + 3-hydroxy-2-methylpropanoate in the mitochondrion. 3-Hydroxy-2-methylpropanoyl-CoA hydrolase (EC 3.1.2.4), encoded by EHD3. added after new annotation (PR #142) | rxnDirection curated (PR #227)
- H2O + NAD + (S)-Methylmalonate semialdehyde <=> 2 H+ + NADH + Methylmalonate in the cytoplasm. (S)-Methylmalonate semialdehyde:NAD+ oxidoreductase (EC 1.2.1.3), encoded by HFD1. added after new annotation (PR #142)
- NAD + (2R,3S)-3-methylmalate => 2-oxobutanoate + CO2 + NADH in the cytoplasm. (2R,3S)-3-methylmalate:NAD+ oxidoreductase (EC 1.1.1.-, 1.1.1.85), no gene assigned. metabolites observed in metabolomics data (PR #156)
- H2O + 3-hydroxyisobutyryl-CoA <=> CoA + H+ + 3-hydroxyisobutyrate in the mitochondrion. (S)-3-hydroxyisobutyryl-CoA hydrolase (EC 3.1.2.4), encoded by EHD3. New rxns from databases curation (PR #304)

Subsystem: Valine, leucine and isoleucine metabolism